# Phosphatidylcholine Biosynthesis PC(14:0/15:0) (SMP0069981, PW070997)

Organism: Mus musculus
Category: Metabolite Pathway / Metabolic
Propagated by homology from PW015088

## Reactions
1. PS(14:0/15:0) => PE(14:0/15:0) + Carbon dioxide; enzyme: Phosphatidylserine decarboxylase proenzyme, mitochondrial (Pisd)
2. Transport: PE(14:0/15:0) [Mitochondrial Inner Membrane] => PE(14:0/15:0) [Mitochondrial membrane]
3. Transport: PE(14:0/15:0) [Endoplasmic Reticulum Membrane] => PE(14:0/15:0) [Mitochondrial membrane]
4. PE(14:0/15:0) + S-Adenosylmethionine => S-Adenosylhomocysteine + PE-NMe(14:0/15:0); enzyme: Phosphatidylethanolamine N-methyltransferase (Pemt)
5. PE-NMe(14:0/15:0) + S-Adenosylmethionine => S-Adenosylhomocysteine + PE-NMe2(14:0/15:0); enzyme: Phosphatidylethanolamine N-methyltransferase (Pemt); EC 2.1.1.71
6. PE-NMe2(14:0/15:0) + S-Adenosylmethionine => S-Adenosylhomocysteine + PC(14:0/15:0); enzyme: Phosphatidylethanolamine N-methyltransferase (Pemt); EC 2.1.1.71
7. Transport: PC(14:0/15:0) [Endoplasmic Reticulum Membrane] => PC(14:0/15:0) [Mitochondrial membrane]
8. Ethanolamine + Adenosine triphosphate => Adenosine diphosphate + Hydrogen Ion + O-Phosphoethanolamine; enzyme: Choline kinase alpha (Chka); EC 2.7.1.82
9. Cytidine triphosphate + O-Phosphoethanolamine => CDP-Ethanolamine + Pyrophosphate; enzyme: Ethanolamine-phosphate cytidylyltransferase (Pcyt2); EC 2.7.7.14
10. CDP-Ethanolamine + DG(14:0/15:0/0:0) => Cytidine monophosphate + PE(14:0/15:0); enzyme: Choline/ethanolaminephosphotransferase 1 (Cept1)
11. Choline + Adenosine triphosphate => Adenosine diphosphate + Phosphorylcholine; enzyme: Choline kinase alpha (Chka)
12. Cytidine triphosphate + Phosphorylcholine => CDP-Choline + Pyrophosphate; enzyme: Choline-phosphate cytidylyltransferase A (Pcyt1a); EC 2.7.7.15
13. DG(14:0/15:0/0:0) + CDP-Choline => Cytidine monophosphate + Hydrogen Ion + PC(14:0/15:0); enzyme: Choline/ethanolaminephosphotransferase 1 (Cept1)

## Proteins
Choline-phosphate cytidylyltransferase A (Pcyt1a, P49586); Ethanolamine-phosphate cytidylyltransferase (Pcyt2, Q922E4); Choline kinase alpha (Chka, O54804); Choline/ethanolaminephosphotransferase 1 (Cept1, Q8BGS7); Phosphatidylethanolamine N-methyltransferase (Pemt, Q61907); Phosphatidylserine decarboxylase proenzyme, mitochondrial (Pisd, Q8BSF4)

## Metabolites
Adenosine diphosphate; Adenosine triphosphate; CDP-Choline; CDP-Ethanolamine; Carbon dioxide; Choline; Cytidine monophosphate; Cytidine triphosphate; DG(14:0/15:0/0:0); Ethanolamine; Hydrogen Ion; O-Phosphoethanolamine; PC(14:0/15:0); PE(14:0/15:0); PE-NMe(14:0/15:0); PE-NMe2(14:0/15:0); PS(14:0/15:0); Phosphorylcholine; Pyrophosphate; S-Adenosylhomocysteine; S-Adenosylmethionine

## Description
Phosphatidylcholines (PC) are a class of phospholipids that incorporate a phosphocholine headgroup into a diacylglycerol backbone. They are the most abundant phospholipid in eukaryotic cell membranes and has both structural and signalling roles. In eukaryotes, there exist two phosphatidylcholine biosynthesis pathways: the Kennedy pathway and the methylation pathway. The Kennedy pathway begins with the direct phosphorylation of free choline into phosphocholine followed by conversion into CDP-choline and subsequently phosphatidylcholine. It is the major synthesis route in animals. The methylation pathway involves the 3 successive methylations of phosphatidylethanolamine to form phosphatidylcholine. The first reaction of the Kennedy pathway involves the cytosol-localized enzyme choline/ethanolamine kinase catalyzing the conversion of choline into phosphocholine. Second, choline-phosphate cytidylyltransferase, localized to the endoplasmic reticulum membrane, catalyzes the conversion of phosphocholine to CDP-choline. Last, choline/ethanolaminephosphotransferase catalyzes phosphatidylcholine biosynthesis from CDP-choline. It requires either magnesium or manganese ions as cofactors. A parallel Kennedy pathway forms phosphatidylethanolamine from ethanolamine - the only difference being a different enzyme, ethanolamine-phosphate cytidylyltransferase, catalyzing the second step. Phosphatidylethanolamine is also synthesized from phosphatidylserine in the mitochondrial membrane by phosphatidylserine decarboxylase. Phosphatidylethanolamine funnels into the methylation pathway in which phosphatidylethanolamine N-methyltransferase (PEMT) then catalyzes three sequential N-methylation steps to convert phosphatidylethanolamine to phosphatidylcholine. PEMT uses S-adenosyl-L-methionine as a methyl donor.

## References
PMID 15489334, PMID 21183079, PMID 19468303, PMID 15161093, PMID 12693553